One subsystem of Lactobacillus aviarius strain UMNLAv4 (Tjmoutinho/Lactobacillus), a genome-scale metabolic model of Ligilactobacillus aviarius: 3 reactions and 2 genes.
The model file names no subsystems; reactions are grouped by the subsystem or pathway that their identifiers have in BiGG, VMH, KEGG or MetaCyc, so a group may be only a fragment of its pathway.

1. beta-D-Galactosyl-1,4-beta-D-glucosylceramide galactohydrolase, EC 3.2.1.23
   H2O + LacCer <-> Galactose + Glucocerebroside  (cytosol)
   Genes: 1606__SBML_DOT7SBML_DOT__peg_._551

2. beta-D-Galactosyl-1,4-beta-D-glucosylceramide galactohydrolase, EC 3.2.1.23
   H2O + LacCer <-> beta D-Galactose + Glucocerebroside  (cytosol)
   Genes: 1606__SBML_DOT7SBML_DOT__peg_._551

3. Sphingomyelin cholinephosphohydrolase, EC 3.1.4.12
   H2O + Sphingomyelin <-> H+ + Ceramide + Phosphocholine  (cytosol)
   Genes: 1606__SBML_DOT7SBML_DOT__peg_._125

Genes: 1606__SBML_DOT7SBML_DOT__peg_._551, 1606__SBML_DOT7SBML_DOT__peg_._125

Subsystem: Sphingolipid metabolism